One subsystem of AGORA2 Acinetobacter baumannii Canada BC 5, a genome-scale metabolic model of Acinetobacter baumannii Canada BC 5, version 2.01: 4 reactions and 2 genes.

1. salicylate,NADH:oxygen oxidoreductase, EC 1.14.13.1
   4-Hydroxymethylsalicylate + 2 H+ + NADH + O2 → 4-Hydroxymethylcatechol + CO2 + H2O + NAD+  (cytosol)
   Genes: ACINBC5_RS20070
   MetaNetX MNXR74932

2. salicylate,NADH:oxygen oxidoreductase, EC 1.14.13.1
   2 H+ + m-Cresotic acid + NADH + O2 → 4-Methylcatechol + CO2 + H2O + NAD+  (cytosol)
   Genes: ACINBC5_RS20070
   MetaNetX MNXR60327

3. Acetyl-CoA:acetoacetyl-CoA transferase, alpha subunit (EC 2.8.3.8), EC 2.8.3.-
   Naphthyl-2-methyl-succinic acid + Succinyl-CoA ⇌ Naphthyl-2-methyl-succinyl-CoA + Succinate  (cytosol)
   Genes: unknown gene and ACINBC5_RS11495
   MetaNetX MNXR74912

4. salicylate,NADH:oxygen oxidoreductase, EC 1.14.13.1
   3-Methylsalicylate + 2 H+ + NADH + O2 → 3-Methylcatechol + CO2 + H2O + NAD+  (cytosol)
   Genes: ACINBC5_RS20070
   MetaNetX MNXR60320

Subsystem: Naphthalene degradation